# Sulfur cycle - Acinetobacter baumannii MDR-TJ
KEGG pathway abr01320
Organism: Acinetobacter baumannii MDR-TJ (Prokaryotes > Bacteria > other Gammaproteobacteria > Acinetobacter)
The steps and any description are KEGG's general ones. This genome's genes are matched to them by orthology.
Class: Pathway map

Sulfur is one of the six most common chemical elements CHNOPS that constitute living organisms. This map shows a biogeochemical cycle of sulfur compounds and how different microorganisms are responsible for chemical transformations under different environments including atmospheric, hydrospheric and lithospheric environments. Details of chemical reactions and responsible enzymes are shown in map00920 for Sulfur metabolism. Here chemical transformations are represented by KEGG modules, including sulfur reduction from elemental sulfur to hydrogen sulfide by sulfur-reducing bacteria and archaea, sulfide oxidation from hydrogen sulfide to elemental sulfur by sulfur-oxidizing phototrophs, sulfur oxidataion from thiosulfate to sulfate by sulfur-oxidizing chemotrophs, dissimilatory sulfate reduction by sulfate-reducing bacteria and archaea, and assimilatory sulfate reduction by both prokaryotes and eukaryotes excluding animals.

Assimilatory sulfate reduction, sulfate => H2S (module M00176, partly present):
(1) Sulfate => Adenylyl sulfate. ATP + Sulfate <=> Diphosphate + Adenylyl sulfate (R00529, EC 2.7.7.4). Catalysed by sulfate adenylyltransferase subunit 1: ABTJ_02809; sulfate adenylyltransferase subunit 2: ABTJ_02810.
(2) Adenylyl sulfate => 3'-Phosphoadenylyl sulfate. Reaction R00509. No gene is listed for this step.
(3) 3'-Phosphoadenylyl sulfate => Sulfite. Thioredoxin + 3'-Phosphoadenylyl sulfate <=> Thioredoxin disulfide + Sulfite + Adenosine 3',5'-bisphosphate (R02021, EC 1.8.4.8). Catalysed by phosphoadenosine phosphosulfate reductase: ABTJ_00688.
(4) Sulfite => Hydrogen sulfide. Hydrogen sulfide + 3 NADP+ + 3 H2O <=> Sulfite + 3 NADPH + 3 H+ (R00858, EC 1.8.1.2). Catalysed by sulfite reductase (NADPH) flavoprotein alpha-component: ABTJ_00663; sulfite reductase (NADPH) hemoprotein beta-component: ABTJ_00610.

Further reactions:
* Hydrogen sulfide => L-Cysteine. O-Acetyl-L-serine + Hydrogen sulfide <=> L-Cysteine + Acetate (R00897, EC 2.5.1.47). Catalysed by cysteine synthase: ABTJ_03626.

Modules complete in this genome:
* Cysteine biosynthesis, serine => cysteine (M00021)
